De Novo Triacylglycerol Biosynthesis TG(14:0/14:0/16:1(9Z)) (SMP0087919, PW088938)

Organism: Rattus norvegicus
Category: Metabolic

Reactions
1. NADH + Dihydroxyacetone phosphate + Hydrogen Ion => NAD + Glycerol 3-phosphate; enzyme: Glycerol-3-phosphate dehydrogenase [NAD(+)], cytoplasmic (Gpd1l)
2. Tetradecanoyl-CoA + Glycerol 3-phosphate => Coenzyme A + LPA(14:0/0:0); enzyme: Glycerol-3-phosphate acyltransferase 2, mitochondrial (Gpat2)
3. Transport: LPA(14:0/0:0) [Mitochondrial Outer Membrane] => LPA(14:0/0:0) [Endoplasmic Reticulum Membrane]
4. LPA(14:0/0:0) + Tetradecanoyl-CoA => Coenzyme A + PA(14:0/14:0); enzyme: 1-acylglycerol-3-phosphate O-acyltransferase 1
5. PA(14:0/14:0) + Water => DG(14:0/14:0/0:0) + Phosphate; enzyme: Lipin 2
6. DG(14:0/14:0/0:0) + Palmitoleyl-CoA => Coenzyme A + TG(14:0/14:0/16:1(9Z)); enzyme: Diacylglycerol O-acyltransferase (Dgat1)

Linked pathways
Glycolysis via Dihydroxyacetone phosphate

Proteins
Glycerol-3-phosphate dehydrogenase [NAD(+)] (Gpd1l, D3ZAP9); Glycerol-3-phosphate acyltransferase 2, mitochondrial (Gpat2, D3ZI76); 1-acylglycerol-3-phosphate O-acyltransferase 1; Lipin 2; Diacylglycerol O-acyltransferase 1 (Dgat1, Q9ERM3)

Metabolites
Coenzyme A; DG(14:0/14:0/0:0); Dihydroxyacetone phosphate; Glycerol 3-phosphate; Hydrogen Ion; LPA(14:0/0:0); NAD; NADH; PA(14:0/14:0); Palmitoleyl-CoA; Phosphate; TG(14:0/14:0/16:1(9Z)); Tetradecanoyl-CoA; Water

Summary
A triglyceride (TG, triacylglycerol, TAG, or triacylglyceride) is an ester derived from glycerol and three fatty acids. Triglycerides are the main constituents of body fat in humans and other animals, as well as vegetable fat. They are also present in the blood to enable the bidirectional transference of adipose fat and blood glucose from the liver, and are a major component of human skin oils (Wikipedia). De novo biosynthesis of triglycerides is also known as the phosphatidic acid pathway, and it is mainly associated with the liver and adipose tissue. All membrane-localized enzymes are coloured dark green in the image. First, dihydroxyacetone phosphate (or glycerone phosphate) from glycolysis is used by the cytosolic enzyme glycerol-3-phosphate dehydrogenase [NAD(+)] to synthesize sn-glycerol 3-phosphate. Second, the mitochondrial outer membrane enzyme glycerol-3-phosphate acyltransferase esterifies an acyl-group to the sn-1 position of sn-glycerol 3-phosphate to form 1-acyl-sn-glycerol 3-phosphate (lysophosphatidic acid or LPA). The next three steps are localized to the endoplasmic reticulum membrane. The enzyme 1-acyl-sn-glycerol-3-phosphate acyltransferase converts LPA into phosphatidic acid (1,2-diacyl-sn-glycerol 3-phosphate) by esterifying an acyl-group to the sn-2 position of the glycerol backbone. Next, magnesium-dependent phosphatidate phosphatase catalyzes the conversion of phosphatidic acid into diacylglycerol. Last, the enzyme diacylglycerol O-acyltransferase synthesizes triacylglycerol from diacylglycerol and a fatty acyl-CoA.